One subsystem of universe_archaea (cdanielmachado/carveme), a genome-scale metabolic model of an organism or community that the file does not name: 29 reactions.
The model file names no subsystems; reactions are grouped by the subsystem or pathway that their identifiers have in BiGG, VMH, KEGG or MetaCyc, so a group may be only a fragment of its pathway.

1. 3-hydroxyisobutyryl-CoA hydrolase, EC 3.1.2.4
   (S)-3-Hydroxyisobutyryl-CoA + H2O -> 3-Hydroxy-2-methylpropanoate + CoA + H+  (cytosol)

2. 3-hydroxyisobutyrate dehydrogenase, EC 1.1.1.35
   3-Hydroxy-2-methylpropanoate + NAD+ -> H+ + (S)-Methylmalonate semialdehyde + NADH  (cytosol)

3. L 3 aminoisobutyrate transaminase
   L-Alanine + (S)-Methylmalonate semialdehyde <-> L-3-Amino-isobutanoate + Pyruvate  (cytosol)

4. 2-aceto-2-hydroxybutanoate synthase, EC 2.2.1.6
   2-Oxobutanoate + H+ + Pyruvate -> (S)-2-Aceto-2-hydroxybutanoate + CO2  (cytosol)

5. Ketol-acid reductoisomerase (2-Acetolactate), EC 1.1.1.86
   (S)-2-Aceto-2-hydroxybutanoate + H+ + NADPH <-> (R)-2,3-Dihydroxy-3-methylpentanoate + NADP+  (cytosol)

6. Dihydroxy-acid dehydratase (2,3-dihydroxy-3-methylpentanoate), EC 4.2.1.9
   (R)-2,3-Dihydroxy-3-methylpentanoate -> (S)-3-Methyl-2-oxopentanoate + H2O  (cytosol)

7. Valine dehydrogenase
   H2O + L-Isoleucine + NAD+ <-> (S)-3-Methyl-2-oxopentanoate + H+ + NADH + Ammonium  (cytosol)

8. Isoleucine transaminase, EC 2.6.1.42
   2-Oxoglutarate + L-Isoleucine <-> (S)-3-Methyl-2-oxopentanoate + L-Glutamate  (cytosol)

9. Leucine transaminase, EC 2.6.1.42, 2.6.1.6, 2.6.1.67
   2-Oxoglutarate + L-Leucine <-> 4-Methyl-2-oxopentanoate + L-Glutamate  (cytosol)

10. Leucine transaminase (irreversible), EC 2.6.1.42, 2.6.1.6, 2.6.1.67
   4-Methyl-2-oxopentanoate + L-Glutamate -> 2-Oxoglutarate + L-Leucine  (cytosol)

11. Valine transaminase, EC 2.6.1.42, 2.6.1.6
   2-Oxoglutarate + L-Valine <-> 3-Methyl-2-oxobutanoate + L-Glutamate  (cytosol)

12. 2-isopropylmalate synthase, EC 2.3.3.13
   3-Methyl-2-oxobutanoate + Acetyl-CoA + H2O -> 3-Carboxy-3-hydroxy-4-methylpentanoate + CoA + H+  (cytosol)

13. 2-isopropylmalate hydratase, EC 4.2.1.33
   2-Isopropylmaleate + H2O <-> 3-Carboxy-3-hydroxy-4-methylpentanoate  (cytosol)

14. Valine dehydrogenase, EC 1.4.1.23, 1.4.1.9
   H2O + NAD+ + L-Valine <-> 3-Methyl-2-oxobutanoate + H+ + NADH + Ammonium  (cytosol)

15. Valine-pyruvate aminotransferase, EC 2.6.1.66
   3-Methyl-2-oxobutanoate + L-Alanine <-> Pyruvate + L-Valine  (cytosol)

16. Acetolactate synthase, EC 2.2.1.6
   H+ + 2 Pyruvate -> (S)-2-Acetolactate + CO2  (cytosol)

17. Ketol-acid reductoisomerase (2,3-dihydroxy-3-methylbutanoate), EC 1.1.1.383, 1.1.1.86
   (R)-2,3-Dihydroxy-3-methylbutanoate + NADP+ <-> (S)-2-Acetolactate + H+ + NADPH  (cytosol)

18. L leucine dehydrogenase, EC 1.4.1.9
   H2O + L-Leucine + NAD+ <-> 4-Methyl-2-oxopentanoate + H+ + NADH + Ammonium  (cytosol)

19. Acyl CoA dehydrogenase  isobutyryl CoA, EC 1.3.99.2
   2 Isobutyryl-CoA + O2 -> 2 2-Methylprop-2-enoyl-CoA + 2 H2O  (cytosol)

20. Dihydroxy-acid dehydratase (2,3-dihydroxy-3-methylbutanoate), EC 4.2.1.9
   (R)-2,3-Dihydroxy-3-methylbutanoate -> 3-Methyl-2-oxobutanoate + H2O  (cytosol)

21. IBHH
   2 methylbutyraldehyde + NADH <-> H+ + Isobutanol + NAD+  (cytosol)

22. 3-isopropylmalate dehydrogenase, EC 1.1.1.85
   3-Carboxy-2-hydroxy-4-methylpentanoate + NAD+ -> 3-Carboxy-4-methyl-2-oxopentanoate + H+ + NADH  (cytosol)

23. 2-Oxo-4-methyl-3-carboxypentanoate decarboxylation, EC 1.1.1.85
   3-Carboxy-4-methyl-2-oxopentanoate + H+ -> 4-Methyl-2-oxopentanoate + CO2  (cytosol)

24. 3-isopropylmalate dehydratase, EC 4.2.1.33
   3-Carboxy-2-hydroxy-4-methylpentanoate <-> 2-Isopropylmaleate + H2O  (cytosol)

25. Isovaleryl CoA synthetase
   3-Methylbutanoic acid + ATP + CoA -> AMP + Isovaleryl-CoA + Diphosphate  (cytosol)

26. MB2CFO
   FAD + 2-methylbutanoyl-CoA -> Trans-2-Methylbut-2-enoyl-CoA + FADH2 + 4 H+  (cytosol)

27. Methylmalonate semialdehyde dehydrogenase, EC 1.2.1.27
   2-Methyl-3-oxopropanoate + CoA + NAD+ -> CO2 + NADH + Propanoyl-CoA  (cytosol)

28. L-threonine deaminase, EC 4.3.1.19
   L-Threonine -> 2-Oxobutanoate + Ammonium  (cytosol)

29. Isoleucine biosynthesi step i
   2-Oxobutanoate + Hydroxy ethyl Thiamin diphosphate -> (S)-2-Aceto-2-hydroxybutanoate + Thiamine diphosphate  (cytosol)

Subsystem: Valine, leucine, and isoleucine metabolism